A KEGG organism pathway
Organism: Mesorhizobium ciceri CC1192 (Prokaryotes > Bacteria > Alphaproteobacteria > Mesorhizobium)
Projected from a reference pathway through KEGG orthologs, so not all of it need apply to this organism.

[Reaction sequence 1 (genes listed for only part of it)]
1) D-Glyceraldehyde 3-phosphate + Pyruvate <=> 1-Deoxy-D-xylulose 5-phosphate. Pyruvate + D-Glyceraldehyde 3-phosphate <=> 1-Deoxy-D-xylulose 5-phosphate + CO2 (R05636, EC 2.2.1.7). Catalysed by 1-deoxy-D-xylulose-5-phosphate synthase: A4R28_01900.
2) 1-Deoxy-D-xylulose 5-phosphate => 2-C-Methyl-D-erythritol 4-phosphate. Reaction R05688. No gene is listed for this step.
3) 2-C-Methyl-D-erythritol 4-phosphate => 4-(Cytidine 5'-diphospho)-2-C-methyl-D-erythritol. 2-C-Methyl-D-erythritol 4-phosphate + CTP <=> 4-(Cytidine 5'-diphospho)-2-C-methyl-D-erythritol + Diphosphate (R05633, EC 2.7.7.60). Catalysed by 2-C-methyl-D-erythritol 4-phosphate cytidylyltransferase / 2-C-methyl-D-erythritol 2,4-cyclodiphosphate synthase: ispDF (A4R28_08080).
4) 4-(Cytidine 5'-diphospho)-2-C-methyl-D-erythritol => 2-Phospho-4-(cytidine 5'-diphospho)-2-C-methyl-D-erythritol. 4-(Cytidine 5'-diphospho)-2-C-methyl-D-erythritol + ATP <=> 2-Phospho-4-(cytidine 5'-diphospho)-2-C-methyl-D-erythritol + ADP (R05634, EC 2.7.1.148). Catalysed by 4-diphosphocytidyl-2-C-methyl-D-erythritol kinase: A4R28_01680.
5) 2-Phospho-4-(cytidine 5'-diphospho)-2-C-methyl-D-erythritol => 2-C-Methyl-D-erythritol 2,4-cyclodiphosphate. 2-Phospho-4-(cytidine 5'-diphospho)-2-C-methyl-D-erythritol <=> 2-C-Methyl-D-erythritol 2,4-cyclodiphosphate + CMP (R05637, EC 4.6.1.12). Catalysed by 2-C-methyl-D-erythritol 4-phosphate cytidylyltransferase / 2-C-methyl-D-erythritol 2,4-cyclodiphosphate synthase: ispDF.
6) 2-C-Methyl-D-erythritol 2,4-cyclodiphosphate => 1-Hydroxy-2-methyl-2-butenyl 4-diphosphate. 2-C-Methyl-D-erythritol 2,4-cyclodiphosphate + 2 Reduced ferredoxin <=> 1-Hydroxy-2-methyl-2-butenyl 4-diphosphate + H2O + 2 Oxidized ferredoxin (R08689, EC 1.17.7.1). Catalysed by (E)-4-hydroxy-3-methylbut-2-enyl-diphosphate synthase: ispG (A4R28_19855). Alternatively: 1-Hydroxy-2-methyl-2-butenyl 4-diphosphate + H2O + Oxidized flavodoxin <=> 2-C-Methyl-D-erythritol 2,4-cyclodiphosphate + Reduced flavodoxin (R10859, EC 1.17.7.3). Catalysed by (E)-4-hydroxy-3-methylbut-2-enyl-diphosphate synthase: ispG.
7) 1-Hydroxy-2-methyl-2-butenyl 4-diphosphate => Isopentenyl diphosphate. 1-Hydroxy-2-methyl-2-butenyl 4-diphosphate + 2 Reduced ferredoxin + 2 H+ <=> Isopentenyl diphosphate + 2 Oxidized ferredoxin + H2O (R05884, EC 1.17.7.4). Catalysed by 4-hydroxy-3-methylbut-2-en-1-yl diphosphate reductase: A4R28_01990.
8) Isopentenyl diphosphate <=> Dimethylallyl diphosphate. Reaction R01123. No gene is listed for this step.

[Reaction sequence 2 (genes listed for only part of it)]
1) Dimethylallyl diphosphate + Isopentenyl diphosphate => Geranyl diphosphate. Dimethylallyl diphosphate + Isopentenyl diphosphate <=> Diphosphate + Geranyl diphosphate (R01658, EC 2.5.1.1). Catalysed by farnesyl diphosphate synthase: A4R28_19830.
2) Geranyl diphosphate + Isopentenyl diphosphate => trans,trans-Farnesyl diphosphate. Geranyl diphosphate + Isopentenyl diphosphate <=> Diphosphate + trans,trans-Farnesyl diphosphate (R02003, EC 2.5.1.10). Catalysed by farnesyl diphosphate synthase: A4R28_19830.
3) trans,trans-Farnesyl diphosphate + Isopentenyl diphosphate => Geranylgeranyl diphosphate. Reaction R02061. No gene is listed for this step.

[Further reactions]
  Acetyl-CoA <=> Acetoacetyl-CoA. 2 Acetyl-CoA <=> CoA + Acetoacetyl-CoA (R00238, EC 2.3.1.9). Catalysed by acetyl-CoA C-acetyltransferase: A4R28_28575, A4R28_02485, A4R28_20025.
  1-Hydroxy-2-methyl-2-butenyl 4-diphosphate => Dimethylallyl diphosphate. Dimethylallyl diphosphate + 2 Oxidized ferredoxin + H2O <=> 1-Hydroxy-2-methyl-2-butenyl 4-diphosphate + 2 Reduced ferredoxin + 2 H+ (R08210, EC 1.17.7.4). Catalysed by 4-hydroxy-3-methylbut-2-en-1-yl diphosphate reductase: A4R28_01990.
  trans,trans-Farnesyl diphosphate => di-trans,poly-cis-Undecaprenyl diphosphate. trans,trans-Farnesyl diphosphate + 8 Isopentenyl diphosphate <=> di-trans,poly-cis-Undecaprenyl diphosphate + 8 Diphosphate (R06447, EC 2.5.1.31). Catalysed by undecaprenyl diphosphate synthase: A4R28_07135.
  trans,trans-Farnesyl diphosphate => all-trans-Octaprenyl diphosphate. trans,trans-Farnesyl diphosphate + 5 Isopentenyl diphosphate <=> all-trans-Octaprenyl diphosphate + 5 Diphosphate (R09248, EC 2.5.1.90). Catalysed by octaprenyl-diphosphate synthase: A4R28_01705.

The pathway described above: Terpenoid backbone biosynthesis - Mesorhizobium ciceri CC1192
KEGG pathway mcic00900
Class: Metabolism > Metabolism of terpenoids and polyketides
